One subsystem of 24hDMCAPerturbationInput (HigherPlantsModelling/Frontiers-in-Plant-Science), a genome-scale metabolic model of an organism or community that the file does not name: 4 reactions.

- 2 ADP [mitochondrion] + FADH2 [mitochondrion] + 0.5 O2 [d] + 2 Pi [mitochondrion] → 2 ATP [mitochondrion] + FAD [mitochondrion] + 3 H2O [d]. MP1, no gene assigned.
- 3.33 ADP [mitochondrion] + NADH [mitochondrion] + 0.5 O2 [d] + 3.33 Pi [mitochondrion] → 3.33 ATP [mitochondrion] + 4.33 H2O [d] + NAD [mitochondrion]. MP2, no gene assigned.
- 2 ADP [mitochondrion] + FADH2 [mitochondrion] + 0.5 O2 [nucleus] + 2 Pi [mitochondrion] → 2 ATP [mitochondrion] + FAD [mitochondrion] + 3 H2O [nucleus]. MP1_n, no gene assigned.
- 3.33 ADP [mitochondrion] + NADH [mitochondrion] + 0.5 O2 [nucleus] + 3.33 Pi [mitochondrion] → 3.33 ATP [mitochondrion] + 4.33 H2O [nucleus] + NAD [mitochondrion]. MP2_n, no gene assigned.

Subsystem: Mit ETC